Pathway: Degradation of aromatic compounds - Staphylococcus xylosus HKUOPL8
KEGG pathway sxy01220
Organism: Staphylococcus xylosus HKUOPL8 (Prokaryotes > Bacteria > Bacilli > Staphylococcus)
Genes are placed on KEGG's reference pathway by orthology. The organism may not use every step.
Class: Pathway map

## Reactions
- Catechol => 2-Hydroxymuconate semialdehyde. Catechol + Oxygen <=> 2-Hydroxymuconate semialdehyde (R00816, EC 1.13.11.2). Catalysed by catechol 2,3-dioxygenase: BE24_03225, BE24_10105.
- 2-Hydroxymuconate <=> gamma-Oxalocrotonate (R03966, EC 5.3.2.6). Catalysed by 4-oxalocrotonate tautomerase: BE24_04145.
- 4-Methylcatechol => 2-Hydroxy-5-methyl-cis,cis-muconic semialdehyde. 4-Methylcatechol + Oxygen <=> 2-Hydroxy-5-methyl-cis,cis-muconic semialdehyde (R05295, EC 1.13.11.2). Catalysed by catechol 2,3-dioxygenase: BE24_03225, BE24_10105.
- 2-Hydroxy-5-methyl-cis,cis-muconate <=> 2-Oxo-5-methyl-cis-muconate (R05389, EC 5.3.2.6). Catalysed by 4-oxalocrotonate tautomerase: BE24_04145.
- 2,3-Dihydroxytoluene => 2-Hydroxy-6-keto-2,4-heptadienoate. 2,3-Dihydroxytoluene + Oxygen <=> 2-Hydroxy-6-keto-2,4-heptadienoate (R04089, EC 1.13.11.2). Catalysed by catechol 2,3-dioxygenase: BE24_03225, BE24_10105.
- 3-Vinylcatechol => 2-Hydroxy-6-oxoocta-2,4,7-trienoate. 3-Vinylcatechol + Oxygen <=> 2-Hydroxy-6-oxoocta-2,4,7-trienoate (R05404, EC 1.13.11.2). Catalysed by catechol 2,3-dioxygenase: BE24_03225, BE24_10105.
